# Metabolic pathways - Mycetohabitans rhizoxinica (part 1 of 7)
KEGG pathway brh01100
Organism: Mycetohabitans rhizoxinica (Prokaryotes > Bacteria > Betaproteobacteria > Mycetohabitans)
Derived from the reference map by orthology, which does not show that the pathway is active here.
Class: Pathway map

Fatty acid biosynthesis, elongation (module M00083, complete in this genome):
1) Acetyl-[acyl-carrier protein] + Malonyl-[acyl-carrier protein] <=> Acetoacetyl-[acp]. Acetyl-[acyl-carrier protein] + Malonyl-[acyl-carrier protein] <=> Acetoacetyl-[acp] + CO2 + Acyl-carrier protein (R04355, EC 2.3.1.179). Catalysed by 3-oxoacyl-[acyl-carrier-protein] synthase II: RBRH_02619.
2) Acetoacetyl-[acp] <=> (3R)-3-Hydroxybutanoyl-[acyl-carrier protein]. (3R)-3-Hydroxybutanoyl-[acyl-carrier protein] + NADP+ <=> Acetoacetyl-[acp] + NADPH + H+ (R04533, EC 1.1.1.100). Catalysed by 3-oxoacyl-[acyl-carrier protein] reductase: RBRH_02491, RBRH_02617.
3) (3R)-3-Hydroxybutanoyl-[acyl-carrier protein] <=> But-2-enoyl-[acyl-carrier protein]. (3R)-3-Hydroxybutanoyl-[acyl-carrier protein] <=> But-2-enoyl-[acyl-carrier protein] + H2O (R04428, EC 4.2.1.59). Catalysed by 3-hydroxyacyl-[acyl-carrier-protein] dehydratase: RBRH_00049.
4) But-2-enoyl-[acyl-carrier protein] <=> Butyryl-[acp]. Butyryl-[acp] + NAD+ <=> But-2-enoyl-[acyl-carrier protein] + NADH + H+ (R04429, EC 1.3.1.9). Catalysed by enoyl-[acyl-carrier protein] reductase I: RBRH_02885. Alternatively: Butyryl-[acp] + NADP+ <=> But-2-enoyl-[acyl-carrier protein] + NADPH + H+ (R04430, EC 1.3.1.10). Catalysed by enoyl-[acyl-carrier protein] reductase I: RBRH_02885.
5) Butyryl-[acp] + Malonyl-[acyl-carrier protein] <=> 3-Oxohexanoyl-[acp]. Butyryl-[acp] + Malonyl-[acyl-carrier protein] <=> 3-Oxohexanoyl-[acp] + CO2 + Acyl-carrier protein (R04952, EC 2.3.1.179). Catalysed by 3-oxoacyl-[acyl-carrier-protein] synthase II: RBRH_02619.
6) 3-Oxohexanoyl-[acp] <=> (3R)-3-Hydroxyhexanoyl-[acyl-carrier protein]. (3R)-3-Hydroxyhexanoyl-[acyl-carrier protein] + NADP+ <=> 3-Oxohexanoyl-[acp] + NADPH + H+ (R04953, EC 1.1.1.100). Catalysed by 3-oxoacyl-[acyl-carrier protein] reductase: RBRH_02491, RBRH_02617.
7) (3R)-3-Hydroxyhexanoyl-[acyl-carrier protein] <=> trans-Hex-2-enoyl-[acp]. (3R)-3-Hydroxyhexanoyl-[acyl-carrier protein] <=> trans-Hex-2-enoyl-[acp] + H2O (R04954, EC 4.2.1.59). Catalysed by 3-hydroxyacyl-[acyl-carrier-protein] dehydratase: RBRH_00049.
8) trans-Hex-2-enoyl-[acp] <=> Hexanoyl-[acp]. Hexanoyl-[acp] + NAD+ <=> trans-Hex-2-enoyl-[acp] + NADH + H+ (R04955, EC 1.3.1.9). Catalysed by enoyl-[acyl-carrier protein] reductase I: RBRH_02885. Alternatively: Hexanoyl-[acp] + NADP+ <=> trans-Hex-2-enoyl-[acp] + NADPH + H+ (R04956, EC 1.3.1.10). Catalysed by enoyl-[acyl-carrier protein] reductase I: RBRH_02885.
9) Hexanoyl-[acp] + Malonyl-[acyl-carrier protein] <=> 3-Oxooctanoyl-[acp]. Hexanoyl-[acp] + Malonyl-[acyl-carrier protein] <=> 3-Oxooctanoyl-[acp] + CO2 + Acyl-carrier protein (R04957, EC 2.3.1.179). Catalysed by 3-oxoacyl-[acyl-carrier-protein] synthase II: RBRH_02619.
10) 3-Oxooctanoyl-[acp] <=> (3R)-3-Hydroxyoctanoyl-[acyl-carrier protein]. (3R)-3-Hydroxyoctanoyl-[acyl-carrier protein] + NADP+ <=> 3-Oxooctanoyl-[acp] + NADPH + H+ (R04536, EC 1.1.1.100). Catalysed by 3-oxoacyl-[acyl-carrier protein] reductase: RBRH_02491, RBRH_02617.
11) (3R)-3-Hydroxyoctanoyl-[acyl-carrier protein] <=> trans-Oct-2-enoyl-[acp]. (3R)-3-Hydroxyoctanoyl-[acyl-carrier protein] <=> trans-Oct-2-enoyl-[acp] + H2O (R04537, EC 4.2.1.59). Catalysed by 3-hydroxyacyl-[acyl-carrier-protein] dehydratase: RBRH_00049.
12) trans-Oct-2-enoyl-[acp] <=> Octanoyl-[acp]. Octanoyl-[acp] + NAD+ <=> trans-Oct-2-enoyl-[acp] + NADH + H+ (R04958, EC 1.3.1.9). Catalysed by enoyl-[acyl-carrier protein] reductase I: RBRH_02885. Alternatively: Octanoyl-[acp] + NADP+ <=> trans-Oct-2-enoyl-[acp] + NADPH + H+ (R04959, EC 1.3.1.10). Catalysed by enoyl-[acyl-carrier protein] reductase I: RBRH_02885.
13) Octanoyl-[acp] + Malonyl-[acyl-carrier protein] <=> 3-Oxodecanoyl-[acp]. Octanoyl-[acp] + Malonyl-[acyl-carrier protein] <=> 3-Oxodecanoyl-[acp] + CO2 + Acyl-carrier protein (R04960, EC 2.3.1.179). Catalysed by 3-oxoacyl-[acyl-carrier-protein] synthase II: RBRH_02619.
14) 3-Oxodecanoyl-[acp] <=> (3R)-3-Hydroxydecanoyl-[acyl-carrier protein]. (3R)-3-Hydroxydecanoyl-[acyl-carrier protein] + NADP+ <=> 3-Oxodecanoyl-[acp] + NADPH (R04534, EC 1.1.1.100). Catalysed by 3-oxoacyl-[acyl-carrier protein] reductase: RBRH_02491, RBRH_02617.
15) (3R)-3-Hydroxydecanoyl-[acyl-carrier protein] <=> trans-Dec-2-enoyl-[acp]. (3R)-3-Hydroxydecanoyl-[acyl-carrier protein] <=> trans-Dec-2-enoyl-[acp] + H2O (R04535, EC 4.2.1.59). Catalysed by 3-hydroxyacyl-[acyl-carrier-protein] dehydratase: RBRH_00049.
16) trans-Dec-2-enoyl-[acp] <=> Decanoyl-[acp]. Decanoyl-[acp] + NAD+ <=> trans-Dec-2-enoyl-[acp] + NADH + H+ (R04961, EC 1.3.1.9). Catalysed by enoyl-[acyl-carrier protein] reductase I: RBRH_02885. Alternatively: Decanoyl-[acp] + NADP+ <=> trans-Dec-2-enoyl-[acp] + NADPH + H+ (R04962, EC 1.3.1.10). Catalysed by enoyl-[acyl-carrier protein] reductase I: RBRH_02885.
17) Decanoyl-[acp] + Malonyl-[acyl-carrier protein] <=> 3-Oxododecanoyl-[acp]. Decanoyl-[acp] + Malonyl-[acyl-carrier protein] <=> 3-Oxododecanoyl-[acp] + CO2 + Acyl-carrier protein (R04963, EC 2.3.1.179). Catalysed by 3-oxoacyl-[acyl-carrier-protein] synthase II: RBRH_02619.
18) 3-Oxododecanoyl-[acp] <=> (3R)-3-Hydroxydodecanoyl-[acyl-carrier protein]. (3R)-3-Hydroxydodecanoyl-[acyl-carrier protein] + NADP+ <=> 3-Oxododecanoyl-[acp] + NADPH + H+ (R04964, EC 1.1.1.100). Catalysed by 3-oxoacyl-[acyl-carrier protein] reductase: RBRH_02491, RBRH_02617.
19) (3R)-3-Hydroxydodecanoyl-[acyl-carrier protein] <=> trans-Dodec-2-enoyl-[acp]. (3R)-3-Hydroxydodecanoyl-[acyl-carrier protein] <=> trans-Dodec-2-enoyl-[acp] + H2O (R04965, EC 4.2.1.59). Catalysed by 3-hydroxyacyl-[acyl-carrier-protein] dehydratase: RBRH_00049.
20) trans-Dodec-2-enoyl-[acp] <=> Dodecanoyl-[acyl-carrier protein]. Dodecanoyl-[acyl-carrier protein] + NAD+ <=> trans-Dodec-2-enoyl-[acp] + NADH + H+ (R04724, EC 1.3.1.9). Catalysed by enoyl-[acyl-carrier protein] reductase I: RBRH_02885. Alternatively: Dodecanoyl-[acyl-carrier protein] + NADP+ <=> trans-Dodec-2-enoyl-[acp] + NADPH + H+ (R04725, EC 1.3.1.10). Catalysed by enoyl-[acyl-carrier protein] reductase I: RBRH_02885.
21) Dodecanoyl-[acyl-carrier protein] + Malonyl-[acyl-carrier protein] <=> 3-Oxotetradecanoyl-[acp]. Dodecanoyl-[acyl-carrier protein] + Malonyl-[acyl-carrier protein] <=> 3-Oxotetradecanoyl-[acp] + CO2 + Acyl-carrier protein (R04726, EC 2.3.1.179). Catalysed by 3-oxoacyl-[acyl-carrier-protein] synthase II: RBRH_02619.
22) 3-Oxotetradecanoyl-[acp] <=> (3R)-3-Hydroxytetradecanoyl-[acyl-carrier protein]. (3R)-3-Hydroxytetradecanoyl-[acyl-carrier protein] + NADP+ <=> 3-Oxotetradecanoyl-[acp] + NADPH + H+ (R04566, EC 1.1.1.100). Catalysed by 3-oxoacyl-[acyl-carrier protein] reductase: RBRH_02491, RBRH_02617.
23) (3R)-3-Hydroxytetradecanoyl-[acyl-carrier protein] <=> trans-Tetradec-2-enoyl-[acp]. (3R)-3-Hydroxytetradecanoyl-[acyl-carrier protein] <=> trans-Tetradec-2-enoyl-[acp] + H2O (R04568, EC 4.2.1.59). Catalysed by 3-hydroxyacyl-[acyl-carrier-protein] dehydratase: RBRH_00049.
24) trans-Tetradec-2-enoyl-[acp] <=> Tetradecanoyl-[acp]. Tetradecanoyl-[acp] + NAD+ <=> trans-Tetradec-2-enoyl-[acp] + NADH + H+ (R04966, EC 1.3.1.9). Catalysed by enoyl-[acyl-carrier protein] reductase I: RBRH_02885. Alternatively: Tetradecanoyl-[acp] + NADP+ <=> trans-Tetradec-2-enoyl-[acp] + NADPH + H+ (R04967, EC 1.3.1.10). Catalysed by enoyl-[acyl-carrier protein] reductase I: RBRH_02885.
25) Tetradecanoyl-[acp] + Malonyl-[acyl-carrier protein] <=> 3-Oxohexadecanoyl-[acp]. Tetradecanoyl-[acp] + Malonyl-[acyl-carrier protein] <=> 3-Oxohexadecanoyl-[acp] + CO2 + Acyl-carrier protein (R04968, EC 2.3.1.179). Catalysed by 3-oxoacyl-[acyl-carrier-protein] synthase II: RBRH_02619.
26) 3-Oxohexadecanoyl-[acp] <=> (3R)-3-Hydroxypalmitoyl-[acyl-carrier protein]. (3R)-3-Hydroxypalmitoyl-[acyl-carrier protein] + NADP+ <=> 3-Oxohexadecanoyl-[acp] + NADPH + H+ (R04543, EC 1.1.1.100). Catalysed by 3-oxoacyl-[acyl-carrier protein] reductase: RBRH_02491, RBRH_02617.
27) (3R)-3-Hydroxypalmitoyl-[acyl-carrier protein] <=> trans-Hexadec-2-enoyl-[acp]. (3R)-3-Hydroxypalmitoyl-[acyl-carrier protein] <=> trans-Hexadec-2-enoyl-[acp] + H2O (R04544, EC 4.2.1.59). Catalysed by 3-hydroxyacyl-[acyl-carrier-protein] dehydratase: RBRH_00049.
28) trans-Hexadec-2-enoyl-[acp] <=> Hexadecanoyl-[acp]. Hexadecanoyl-[acp] + NAD+ <=> trans-Hexadec-2-enoyl-[acp] + NADH + H+ (R04969, EC 1.3.1.9). Catalysed by enoyl-[acyl-carrier protein] reductase I: RBRH_02885. Alternatively: Hexadecanoyl-[acp] + NADP+ <=> trans-Hexadec-2-enoyl-[acp] + NADPH + H+ (R04970, EC 1.3.1.10). Catalysed by enoyl-[acyl-carrier protein] reductase I: RBRH_02885.

beta-Oxidation (module M00087, complete in this genome):
1) Palmitoyl-CoA <=> trans-Hexadec-2-enoyl-CoA. Palmitoyl-CoA + FAD <=> trans-Hexadec-2-enoyl-CoA + FADH2 (R01279, EC 1.3.8.7). Catalysed by acyl-CoA dehydrogenase: RBRH_00514, RBRH_03521.
2) trans-Hexadec-2-enoyl-CoA <=> (S)-3-Hydroxyhexadecanoyl-CoA. (S)-3-Hydroxyhexadecanoyl-CoA <=> trans-Hexadec-2-enoyl-CoA + H2O (R04738, EC 4.2.1.17). Catalysed by enoyl-CoA hydratase: RBRH_02373.
3) (S)-3-Hydroxyhexadecanoyl-CoA <=> 3-Oxopalmitoyl-CoA. (S)-3-Hydroxyhexadecanoyl-CoA + NAD+ <=> 3-Oxopalmitoyl-CoA + NADH + H+ (R04737, EC 1.1.1.35). Catalysed by 3-hydroxyacyl-CoA dehydrogenase: RBRH_01798, RBRH_02089.
4) 3-Oxopalmitoyl-CoA <=> Tetradecanoyl-CoA + Acetyl-CoA. Tetradecanoyl-CoA + Acetyl-CoA <=> CoA + 3-Oxopalmitoyl-CoA (R03991, EC 2.3.1.16). Catalysed by acetyl-CoA acyltransferase: RBRH_02087.
5) Tetradecanoyl-CoA <=> trans-Tetradec-2-enoyl-CoA. Tetradecanoyl-CoA + FAD <=> trans-Tetradec-2-enoyl-CoA + FADH2 (R03990, EC 1.3.8.7). Catalysed by acyl-CoA dehydrogenase: RBRH_00514, RBRH_03521.
6) trans-Tetradec-2-enoyl-CoA <=> (S)-3-Hydroxytetradecanoyl-CoA. (S)-3-Hydroxytetradecanoyl-CoA <=> trans-Tetradec-2-enoyl-CoA + H2O (R04740, EC 4.2.1.17). Catalysed by enoyl-CoA hydratase: RBRH_02373.
7) (S)-3-Hydroxytetradecanoyl-CoA <=> 3-Oxotetradecanoyl-CoA. (S)-3-Hydroxytetradecanoyl-CoA + NAD+ <=> 3-Oxotetradecanoyl-CoA + NADH (R04739, EC 1.1.1.35). Catalysed by 3-hydroxyacyl-CoA dehydrogenase: RBRH_01798, RBRH_02089.
8) 3-Oxotetradecanoyl-CoA <=> Lauroyl-CoA + Acetyl-CoA. Lauroyl-CoA + Acetyl-CoA <=> CoA + 3-Oxotetradecanoyl-CoA (R03858, EC 2.3.1.16). Catalysed by acetyl-CoA acyltransferase: RBRH_02087.
9) Lauroyl-CoA <=> 2-trans-Dodecenoyl-CoA. Lauroyl-CoA + FAD <=> 2-trans-Dodecenoyl-CoA + FADH2 (R03857, EC 1.3.8.7). Catalysed by acyl-CoA dehydrogenase: RBRH_00514, RBRH_03521.
10) 2-trans-Dodecenoyl-CoA <=> (S)-3-Hydroxydodecanoyl-CoA. (S)-3-Hydroxydodecanoyl-CoA <=> 2-trans-Dodecenoyl-CoA + H2O (R04170, EC 4.2.1.17). Catalysed by enoyl-CoA hydratase: RBRH_02373.
11) (S)-3-Hydroxydodecanoyl-CoA <=> 3-Oxododecanoyl-CoA. (S)-3-Hydroxydodecanoyl-CoA + NAD+ <=> 3-Oxododecanoyl-CoA + NADH + H+ (R04741, EC 1.1.1.35). Catalysed by 3-hydroxyacyl-CoA dehydrogenase: RBRH_01798, RBRH_02089.
12) 3-Oxododecanoyl-CoA <=> Decanoyl-CoA + Acetyl-CoA. Decanoyl-CoA + Acetyl-CoA <=> CoA + 3-Oxododecanoyl-CoA (R04742, EC 2.3.1.16). Catalysed by acetyl-CoA acyltransferase: RBRH_02087.
13) Decanoyl-CoA <=> trans-Dec-2-enoyl-CoA. Decanoyl-CoA + FAD <=> trans-Dec-2-enoyl-CoA + FADH2 (R04754, EC 1.3.8.7). Catalysed by acyl-CoA dehydrogenase: RBRH_00514, RBRH_03521.
14) trans-Dec-2-enoyl-CoA <=> (S)-Hydroxydecanoyl-CoA. (S)-Hydroxydecanoyl-CoA <=> trans-Dec-2-enoyl-CoA + H2O (R04744, EC 4.2.1.17). Catalysed by enoyl-CoA hydratase: RBRH_02373.
15) (S)-Hydroxydecanoyl-CoA <=> 3-Oxodecanoyl-CoA. (S)-Hydroxydecanoyl-CoA + NAD+ <=> 3-Oxodecanoyl-CoA + NADH + H+ (R04743, EC 1.1.1.35). Catalysed by 3-hydroxyacyl-CoA dehydrogenase: RBRH_01798, RBRH_02089.
16) 3-Oxodecanoyl-CoA <=> Octanoyl-CoA + Acetyl-CoA. Octanoyl-CoA + Acetyl-CoA <=> CoA + 3-Oxodecanoyl-CoA (R03778, EC 2.3.1.16). Catalysed by acetyl-CoA acyltransferase: RBRH_02087.
17) Octanoyl-CoA <=> trans-Oct-2-enoyl-CoA. Octanoyl-CoA + FAD <=> trans-Oct-2-enoyl-CoA + FADH2 (R03777, EC 1.3.8.7). Catalysed by acyl-CoA dehydrogenase: RBRH_00514, RBRH_03521.
18) trans-Oct-2-enoyl-CoA <=> (S)-3-Hydroxyoctanoyl-CoA. (S)-3-Hydroxyoctanoyl-CoA <=> trans-Oct-2-enoyl-CoA + H2O (R04746, EC 4.2.1.17). Catalysed by enoyl-CoA hydratase: RBRH_02373.
19) (S)-3-Hydroxyoctanoyl-CoA <=> 3-Oxooctanoyl-CoA. (S)-3-Hydroxyoctanoyl-CoA + NAD+ <=> 3-Oxooctanoyl-CoA + NADH + H+ (R04745, EC 1.1.1.35). Catalysed by 3-hydroxyacyl-CoA dehydrogenase: RBRH_01798, RBRH_02089.
20) 3-Oxooctanoyl-CoA <=> Hexanoyl-CoA + Acetyl-CoA. Hexanoyl-CoA + Acetyl-CoA <=> CoA + 3-Oxooctanoyl-CoA (R04747, EC 2.3.1.16). Catalysed by acetyl-CoA acyltransferase: RBRH_02087.
21) Hexanoyl-CoA <=> trans-Hex-2-enoyl-CoA. Hexanoyl-CoA + FAD <=> trans-Hex-2-enoyl-CoA + FADH2 (R04751, EC 1.3.8.7). Catalysed by acyl-CoA dehydrogenase: RBRH_00514, RBRH_03521.
22) trans-Hex-2-enoyl-CoA <=> (S)-Hydroxyhexanoyl-CoA. (S)-Hydroxyhexanoyl-CoA <=> trans-Hex-2-enoyl-CoA + H2O (R04749, EC 4.2.1.17). Catalysed by enoyl-CoA hydratase: RBRH_02373.
23) (S)-Hydroxyhexanoyl-CoA <=> 3-Oxohexanoyl-CoA. (S)-Hydroxyhexanoyl-CoA + NAD+ <=> 3-Oxohexanoyl-CoA + NADH + H+ (R04748, EC 1.1.1.35). Catalysed by 3-hydroxyacyl-CoA dehydrogenase: RBRH_01798, RBRH_02089.
24) 3-Oxohexanoyl-CoA <=> Butanoyl-CoA + Acetyl-CoA. Acetyl-CoA + Butanoyl-CoA <=> CoA + 3-Oxohexanoyl-CoA (R01177, EC 2.3.1.16, 2.3.1.9). Catalysed by acetyl-CoA C-acetyltransferase: RBRH_03710; acetyl-CoA acyltransferase: RBRH_02087.
25) Butanoyl-CoA <=> Crotonoyl-CoA. Butanoyl-CoA + FAD <=> FADH2 + Crotonoyl-CoA (R01175, EC 1.3.8.7). Catalysed by acyl-CoA dehydrogenase: RBRH_00514, RBRH_03521.
26) Crotonoyl-CoA <=> (S)-3-Hydroxybutanoyl-CoA. (S)-3-Hydroxybutanoyl-CoA <=> Crotonoyl-CoA + H2O (R03026, EC 4.2.1.17). Catalysed by enoyl-CoA hydratase: RBRH_02373.
27) (S)-3-Hydroxybutanoyl-CoA <=> Acetoacetyl-CoA. (S)-3-Hydroxybutanoyl-CoA + NAD+ <=> Acetoacetyl-CoA + NADH + H+ (R01975, EC 1.1.1.35). Catalysed by 3-hydroxyacyl-CoA dehydrogenase: RBRH_01798, RBRH_02089.
28) Acetoacetyl-CoA <=> Acetyl-CoA. 2 Acetyl-CoA <=> CoA + Acetoacetyl-CoA (R00238, EC 2.3.1.16, 2.3.1.9). Catalysed by acetyl-CoA C-acetyltransferase: RBRH_03710; acetyl-CoA acyltransferase: RBRH_02087.

Citrate cycle (TCA cycle, Krebs cycle) (module M00009, complete in this genome):
1) Acetyl-CoA + Oxaloacetate <=> Citrate. Citrate + CoA <=> Acetyl-CoA + H2O + Oxaloacetate (R00351, EC 2.3.3.1, 2.3.3.5). Catalysed by citrate synthase: RBRH_00175; 2-methylcitrate synthase: RBRH_00392.
2) Citrate <=> Isocitrate. Citrate <=> cis-Aconitate + H2O (R01325, EC 4.2.1.3). Catalysed by aconitate hydratase A / 2-methylisocitrate dehydratase: RBRH_00163. Then: Isocitrate <=> cis-Aconitate + H2O (R01900, EC 4.2.1.3). Catalysed by aconitate hydratase A / 2-methylisocitrate dehydratase: RBRH_00163. Alternatively: Citrate <=> Isocitrate (R01324, EC 4.2.1.3). Catalysed by aconitate hydratase A / 2-methylisocitrate dehydratase: RBRH_00163.
3) Isocitrate <=> 2-Oxoglutarate. Isocitrate + NADP+ <=> Oxalosuccinate + NADPH + H+ (R01899, EC 1.1.1.42). Catalysed by isocitrate dehydrogenase: RBRH_00946. Then: Oxalosuccinate <=> 2-Oxoglutarate + CO2 (R00268, EC 1.1.1.42). Catalysed by isocitrate dehydrogenase: RBRH_00946. Alternatively: Isocitrate + NADP+ <=> 2-Oxoglutarate + CO2 + NADPH + H+ (R00267, EC 1.1.1.42). Catalysed by isocitrate dehydrogenase: RBRH_00946.
4) 2-Oxoglutarate + Enzyme N6-(lipoyl)lysine => [Dihydrolipoyllysine-residue succinyltransferase] S-succinyldihydrolipoyllysine. 2-Oxoglutarate + Thiamin diphosphate <=> 3-Carboxy-1-hydroxypropyl-ThPP + CO2 (R00621, EC 1.2.4.2). Catalysed by 2-oxoglutarate dehydrogenase E1 component: RBRH_03624. Then: 3-Carboxy-1-hydroxypropyl-ThPP + Enzyme N6-(lipoyl)lysine <=> [Dihydrolipoyllysine-residue succinyltransferase] S-succinyldihydrolipoyllysine + Thiamin diphosphate (R03316, EC 1.2.4.2). Catalysed by 2-oxoglutarate dehydrogenase E1 component: RBRH_03624. Alternatively: 2-Oxoglutarate + Enzyme N6-(lipoyl)lysine <=> [Dihydrolipoyllysine-residue succinyltransferase] S-succinyldihydrolipoyllysine + CO2 (R01700, EC 1.2.4.2). Catalysed by 2-oxoglutarate dehydrogenase E1 component: RBRH_03624.
5) [Dihydrolipoyllysine-residue succinyltransferase] S-succinyldihydrolipoyllysine => Succinyl-CoA + Enzyme N6-(dihydrolipoyl)lysine. Succinyl-CoA + Enzyme N6-(dihydrolipoyl)lysine <=> CoA + [Dihydrolipoyllysine-residue succinyltransferase] S-succinyldihydrolipoyllysine (R02570, EC 2.3.1.61). Catalysed by 2-oxoglutarate dehydrogenase E2 component (dihydrolipoamide succinyltransferase): RBRH_03623.
6) Enzyme N6-(dihydrolipoyl)lysine <=> Enzyme N6-(lipoyl)lysine. Enzyme N6-(dihydrolipoyl)lysine + NAD+ <=> Enzyme N6-(lipoyl)lysine + NADH + H+ (R07618, EC 1.8.1.4). Catalysed by dihydrolipoyl dehydrogenase: RBRH_03621, RBRH_03818.
7) Succinyl-CoA <=> Succinate. ATP + Succinate + CoA <=> ADP + Orthophosphate + Succinyl-CoA (R00405, EC 6.2.1.5). Catalysed by succinyl-CoA synthetase alpha subunit: RBRH_01237; succinyl-CoA synthetase beta subunit: RBRH_01238, RBRH_01974. Alternatively: Succinyl-CoA + Acetate <=> Acetyl-CoA + Succinate (R10343, EC 2.8.3.18). Catalysed by succinyl-CoA:acetate CoA-transferase: RBRH_03454.
8) Succinate <=> Fumarate. Quinone + Succinate <=> Hydroquinone + Fumarate (R02164, EC 1.3.5.1). Catalysed by succinate dehydrogenase flavoprotein subunit: RBRH_00172; succinate dehydrogenase iron-sulfur subunit: RBRH_00173, RBRH_02777; succinate dehydrogenase cytochrome b subunit: RBRH_00170; succinate dehydrogenase membrane anchor subunit: RBRH_00171.
9) Fumarate <=> (S)-Malate. (S)-Malate <=> Fumarate + H2O (R01082, EC 4.2.1.2). Catalysed by fumarate hydratase, class I: RBRH_03929; fumarate hydratase, class II: RBRH_01757.
10) (S)-Malate <=> Oxaloacetate. (S)-Malate + NAD+ <=> Oxaloacetate + NADH + H+ (R00342, EC 1.1.1.37). Catalysed by malate dehydrogenase: RBRH_00167.

Tetrahydrofolate biosynthesis, GTP => THF (module M00126, complete in this genome):
1) GTP <=> Formamidopyrimidine nucleoside triphosphate. GTP + H2O <=> Formamidopyrimidine nucleoside triphosphate (R00428, EC 3.5.4.16). Catalysed by GTP cyclohydrolase IB: RBRH_01160.
2) Formamidopyrimidine nucleoside triphosphate <=> 2,5-Diaminopyrimidine nucleoside triphosphate. Formamidopyrimidine nucleoside triphosphate + H2O <=> 2,5-Diaminopyrimidine nucleoside triphosphate + Formate (R05046, EC 3.5.4.16). Catalysed by GTP cyclohydrolase IB: RBRH_01160.
3) 2,5-Diaminopyrimidine nucleoside triphosphate <=> 2,5-Diamino-6-(5'-triphosphoryl-3',4'-trihydroxy-2'-oxopentyl)-amino-4-oxopyrimidine (R05048, EC 3.5.4.16). Catalysed by GTP cyclohydrolase IB: RBRH_01160.
4) 2,5-Diamino-6-(5'-triphosphoryl-3',4'-trihydroxy-2'-oxopentyl)-amino-4-oxopyrimidine <=> 7,8-Dihydroneopterin 3'-triphosphate. 7,8-Dihydroneopterin 3'-triphosphate + H2O <=> 2,5-Diamino-6-(5'-triphosphoryl-3',4'-trihydroxy-2'-oxopentyl)-amino-4-oxopyrimidine (R04639, EC 3.5.4.16). Catalysed by GTP cyclohydrolase IB: RBRH_01160.
5) 7,8-Dihydroneopterin 3'-triphosphate <=> Dihydroneopterin phosphate. 7,8-Dihydroneopterin 3'-triphosphate + H2O <=> Dihydroneopterin phosphate + Diphosphate (R04638, EC 3.6.1.67). Catalysed by dihydroneopterin triphosphate diphosphatase: RBRH_02094.
6) Dihydroneopterin phosphate <=> 7,8-Dihydroneopterin. Reaction R04621. No gene is listed for this step.
7) 7,8-Dihydroneopterin <=> 6-(Hydroxymethyl)-7,8-dihydropterin. 7,8-Dihydroneopterin <=> Glycolaldehyde + 6-(Hydroxymethyl)-7,8-dihydropterin (R03504, EC 4.1.2.25). Catalysed by 7,8-dihydroneopterin aldolase/epimerase/oxygenase: RBRH_01963.
8) 6-(Hydroxymethyl)-7,8-dihydropterin <=> 6-Hydroxymethyl-7,8-dihydropterin diphosphate. ATP + 6-(Hydroxymethyl)-7,8-dihydropterin <=> AMP + 6-Hydroxymethyl-7,8-dihydropterin diphosphate (R03503, EC 2.7.6.3). Catalysed by 2-amino-4-hydroxy-6-hydroxymethyldihydropteridine diphosphokinase: RBRH_01638.
9) From the product of step 7: 6-(Hydroxymethyl)-7,8-dihydropterin <=> Dihydropteroate. 6-(Hydroxymethyl)-7,8-dihydropterin + 4-Aminobenzoate <=> Dihydropteroate + H2O (R03066, EC 2.5.1.15). Catalysed by dihydropteroate synthase: RBRH_01099.
10) From the product of step 8: 6-Hydroxymethyl-7,8-dihydropterin diphosphate <=> Dihydropteroate. 6-Hydroxymethyl-7,8-dihydropterin diphosphate + 4-Aminobenzoate <=> Diphosphate + Dihydropteroate (R03067, EC 2.5.1.15). Catalysed by dihydropteroate synthase: RBRH_01099.
11) Dihydropteroate <=> Dihydrofolate. ATP + Dihydropteroate + L-Glutamate <=> ADP + Orthophosphate + Dihydrofolate (R02237, EC 6.3.2.12, 6.3.2.17). Catalysed by dihydrofolate synthase / folylpolyglutamate synthase: RBRH_00189.
12) Dihydrofolate <=> Tetrahydrofolate. Tetrahydrofolate + NAD+ <=> Dihydrofolate + NADH + H+ (R00936, EC 1.5.1.3). Catalysed by dihydrofolate reductase: RBRH_01754. Alternatively: Tetrahydrofolate + NADP+ <=> Dihydrofolate + NADPH + H+ (R00939, EC 1.5.1.3). Catalysed by dihydrofolate reductase: RBRH_01754.

De novo purine biosynthesis, PRPP + glutamine => IMP (module M00048, complete in this genome):
1) 5-Phospho-alpha-D-ribose 1-diphosphate + L-Glutamine <=> 5-Phosphoribosylamine. 5-Phosphoribosylamine + Diphosphate + L-Glutamate <=> L-Glutamine + 5-Phospho-alpha-D-ribose 1-diphosphate + H2O (R01072, EC 2.4.2.14). Catalysed by amidophosphoribosyltransferase: RBRH_00192.
2) 5-Phosphoribosylamine <=> 5'-Phosphoribosylglycinamide. ATP + 5-Phosphoribosylamine + Glycine <=> ADP + Orthophosphate + 5'-Phosphoribosylglycinamide (R04144, EC 6.3.4.13). Catalysed by phosphoribosylamine---glycine ligase: RBRH_02487.
3) 5'-Phosphoribosylglycinamide <=> 5'-Phosphoribosyl-N-formylglycinamide. 10-Formyltetrahydrofolate + 5'-Phosphoribosylglycinamide <=> Tetrahydrofolate + 5'-Phosphoribosyl-N-formylglycinamide (R04325, EC 2.1.2.2). Catalysed by phosphoribosylglycinamide formyltransferase 1: RBRH_00933. Alternatively: Formate + ATP + 5'-Phosphoribosylglycinamide <=> ADP + Orthophosphate + 5'-Phosphoribosyl-N-formylglycinamide (R06974, EC 6.3.1.21). Catalysed by phosphoribosylglycinamide formyltransferase 2: RBRH_02463.
4) 5'-Phosphoribosyl-N-formylglycinamide <=> 2-(Formamido)-N1-(5'-phosphoribosyl)acetamidine. ATP + 5'-Phosphoribosyl-N-formylglycinamide + L-Glutamine + H2O <=> ADP + Orthophosphate + 2-(Formamido)-N1-(5'-phosphoribosyl)acetamidine + L-Glutamate (R04463, EC 6.3.5.3). Catalysed by phosphoribosylformylglycinamidine synthase: RBRH_01605.
5) 2-(Formamido)-N1-(5'-phosphoribosyl)acetamidine <=> Aminoimidazole ribotide. ATP + 2-(Formamido)-N1-(5'-phosphoribosyl)acetamidine <=> ADP + Orthophosphate + Aminoimidazole ribotide (R04208, EC 6.3.3.1). Catalysed by phosphoribosylformylglycinamidine cyclo-ligase: RBRH_01634.
6) Aminoimidazole ribotide <=> 5-Carboxyamino-1-(5-phospho-D-ribosyl)imidazole. ATP + Aminoimidazole ribotide + HCO3- <=> ADP + Orthophosphate + 5-Carboxyamino-1-(5-phospho-D-ribosyl)imidazole (R07404, EC 6.3.4.18). Catalysed by 5-(carboxyamino)imidazole ribonucleotide synthase: RBRH_01307.
7) 5-Carboxyamino-1-(5-phospho-D-ribosyl)imidazole <=> 1-(5-Phospho-D-ribosyl)-5-amino-4-imidazolecarboxylate (R07405, EC 5.4.99.18). Catalysed by 5-(carboxyamino)imidazole ribonucleotide mutase: RBRH_01308.
8) 1-(5-Phospho-D-ribosyl)-5-amino-4-imidazolecarboxylate <=> 1-(5'-Phosphoribosyl)-5-amino-4-(N-succinocarboxamide)-imidazole. ATP + 1-(5-Phospho-D-ribosyl)-5-amino-4-imidazolecarboxylate + L-Aspartate <=> ADP + Orthophosphate + 1-(5'-Phosphoribosyl)-5-amino-4-(N-succinocarboxamide)-imidazole (R04591, EC 6.3.2.6). Catalysed by phosphoribosylaminoimidazole-succinocarboxamide synthase: RBRH_01309.
9) 1-(5'-Phosphoribosyl)-5-amino-4-(N-succinocarboxamide)-imidazole <=> 1-(5'-Phosphoribosyl)-5-amino-4-imidazolecarboxamide. 1-(5'-Phosphoribosyl)-5-amino-4-(N-succinocarboxamide)-imidazole <=> Fumarate + 1-(5'-Phosphoribosyl)-5-amino-4-imidazolecarboxamide (R04559, EC 4.3.2.2). Catalysed by adenylosuccinate lyase: RBRH_01681.
10) 1-(5'-Phosphoribosyl)-5-amino-4-imidazolecarboxamide <=> 1-(5'-Phosphoribosyl)-5-formamido-4-imidazolecarboxamide. 10-Formyltetrahydrofolate + 1-(5'-Phosphoribosyl)-5-amino-4-imidazolecarboxamide <=> Tetrahydrofolate + 1-(5'-Phosphoribosyl)-5-formamido-4-imidazolecarboxamide (R04560, EC 2.1.2.3). Catalysed by phosphoribosylaminoimidazolecarboxamide formyltransferase / IMP cyclohydrolase: RBRH_02060.
11) 1-(5'-Phosphoribosyl)-5-formamido-4-imidazolecarboxamide <=> IMP. IMP + H2O <=> 1-(5'-Phosphoribosyl)-5-formamido-4-imidazolecarboxamide (R01127, EC 3.5.4.10). Catalysed by phosphoribosylaminoimidazolecarboxamide formyltransferase / IMP cyclohydrolase: RBRH_02060.

Pentose phosphate pathway (Pentose phosphate cycle) (module M00004, complete in this genome):
1) beta-D-Glucose 6-phosphate <=> D-Glucono-1,5-lactone 6-phosphate. beta-D-Glucose 6-phosphate + NADP+ <=> D-Glucono-1,5-lactone 6-phosphate + NADPH + H+ (R02736, EC 1.1.1.363, 1.1.1.49). Catalysed by glucose-6-phosphate 1-dehydrogenase: RBRH_01408, RBRH_03664. Alternatively: beta-D-Glucose 6-phosphate + NAD+ <=> D-Glucono-1,5-lactone 6-phosphate + NADH + H+ (R10907, EC 1.1.1.363). Catalysed by glucose-6-phosphate 1-dehydrogenase: RBRH_01408, RBRH_03664.
2) D-Glucono-1,5-lactone 6-phosphate <=> 6-Phospho-D-gluconate. D-Glucono-1,5-lactone 6-phosphate + H2O <=> 6-Phospho-D-gluconate (R02035, EC 3.1.1.31). Catalysed by 6-phosphogluconolactonase: RBRH_02459.
3) 6-Phospho-D-gluconate <=> D-Ribulose 5-phosphate. 6-Phospho-D-gluconate + NADP+ <=> D-Ribulose 5-phosphate + CO2 + NADPH + H+ (R01528, EC 1.1.1.44). Catalysed by 6-phosphogluconate dehydrogenase: RBRH_01800. Alternatively: 6-Phospho-D-gluconate + NAD+ <=> D-Ribulose 5-phosphate + CO2 + NADH + H+ (R10221, EC 1.1.1.343). Catalysed by 6-phosphogluconate dehydrogenase: RBRH_01800.
4) D-Ribulose 5-phosphate <=> D-Xylulose 5-phosphate (R01529, EC 5.1.3.1). Catalysed by ribulose-phosphate 3-epimerase: RBRH_02382.
5) From the product of step 3: D-Ribulose 5-phosphate <=> D-Ribose 5-phosphate. D-Ribose 5-phosphate <=> D-Ribulose 5-phosphate (R01056, EC 5.3.1.6). Catalysed by ribose 5-phosphate isomerase A: RBRH_03598.
6) D-Ribose 5-phosphate + D-Xylulose 5-phosphate <=> Sedoheptulose 7-phosphate + D-Glyceraldehyde 3-phosphate. Sedoheptulose 7-phosphate + D-Glyceraldehyde 3-phosphate <=> D-Ribose 5-phosphate + D-Xylulose 5-phosphate (R01641, EC 2.2.1.1). Catalysed by transketolase: RBRH_03187.
7) Sedoheptulose 7-phosphate + D-Glyceraldehyde 3-phosphate <=> D-Erythrose 4-phosphate + D-Fructose 6-phosphate (R08575, EC 2.2.1.2). Catalysed by transaldolase: RBRH_01343.
8) D-Erythrose 4-phosphate + D-Xylulose 5-phosphate <=> D-Fructose 6-phosphate + D-Glyceraldehyde 3-phosphate. D-Fructose 6-phosphate + D-Glyceraldehyde 3-phosphate <=> D-Erythrose 4-phosphate + D-Xylulose 5-phosphate (R01067, EC 2.2.1.1). Catalysed by transketolase: RBRH_03187.
9) D-Fructose 6-phosphate <=> alpha-D-Glucose 6-phosphate. alpha-D-Glucose 6-phosphate <=> D-Fructose 6-phosphate (R13199, EC 5.3.1.9). Catalysed by glucose-6-phosphate isomerase: RBRH_01609.
10) alpha-D-Glucose 6-phosphate <=> beta-D-Glucose 6-phosphate (R02739, EC 5.3.1.9). Catalysed by glucose-6-phosphate isomerase: RBRH_01609.

Valine/isoleucine biosynthesis, pyruvate => valine / 2-oxobutanoate => isoleucine (module M00019, complete in this genome):
1) Pyruvate <=> (S)-2-Acetolactate. (S)-2-Acetolactate + CO2 <=> 2 Pyruvate (R00226, EC 2.2.1.6). Catalysed by acetolactate synthase I/II/III large subunit: RBRH_02508; acetolactate synthase I/III small subunit: RBRH_02510.
